Pathway: Fatty acid degradation - Methylorubrum extorquens PA1
KEGG pathway mex00071
Organism: Methylorubrum extorquens PA1 (Prokaryotes > Bacteria > Alphaproteobacteria > Methylorubrum)
The steps and any description are KEGG's general ones. This genome's genes are matched to them by orthology.
Class: Metabolism > Lipid metabolism

[beta-Oxidation (module M00087, partly present)]
Step 1: Palmitoyl-CoA => trans-Hexadec-2-enoyl-CoA. Palmitoyl-CoA + FAD <=> trans-Hexadec-2-enoyl-CoA + FADH2 (R01279, EC 1.3.8.7). Catalysed by acyl-CoA dehydrogenase: Mext_4597.
Step 2: trans-Hexadec-2-enoyl-CoA <=> (S)-3-Hydroxyhexadecanoyl-CoA. (S)-3-Hydroxyhexadecanoyl-CoA <=> trans-Hexadec-2-enoyl-CoA + H2O (R04738, EC 4.2.1.17). Catalysed by 3-hydroxyacyl-CoA dehydrogenase / enoyl-CoA hydratase / 3-hydroxybutyryl-CoA epimerase: Mext_3241.
Step 3: (S)-3-Hydroxyhexadecanoyl-CoA <=> 3-Oxopalmitoyl-CoA. (S)-3-Hydroxyhexadecanoyl-CoA + NAD+ <=> 3-Oxopalmitoyl-CoA + NADH + H+ (R04737, EC 1.1.1.35). Catalysed by 3-hydroxyacyl-CoA dehydrogenase / enoyl-CoA hydratase / 3-hydroxybutyryl-CoA epimerase: Mext_3241.
Step 4: 3-Oxopalmitoyl-CoA <=> Tetradecanoyl-CoA + Acetyl-CoA. Reaction R03991. No gene is listed for this step.
Step 5: Tetradecanoyl-CoA => trans-Tetradec-2-enoyl-CoA. Tetradecanoyl-CoA + FAD <=> trans-Tetradec-2-enoyl-CoA + FADH2 (R03990, EC 1.3.8.7). Catalysed by acyl-CoA dehydrogenase: Mext_4597.
Step 6: trans-Tetradec-2-enoyl-CoA <=> (S)-3-Hydroxytetradecanoyl-CoA. (S)-3-Hydroxytetradecanoyl-CoA <=> trans-Tetradec-2-enoyl-CoA + H2O (R04740, EC 4.2.1.17). Catalysed by 3-hydroxyacyl-CoA dehydrogenase / enoyl-CoA hydratase / 3-hydroxybutyryl-CoA epimerase: Mext_3241.
Step 7: (S)-3-Hydroxytetradecanoyl-CoA <=> 3-Oxotetradecanoyl-CoA. (S)-3-Hydroxytetradecanoyl-CoA + NAD+ <=> 3-Oxotetradecanoyl-CoA + NADH (R04739, EC 1.1.1.35). Catalysed by 3-hydroxyacyl-CoA dehydrogenase / enoyl-CoA hydratase / 3-hydroxybutyryl-CoA epimerase: Mext_3241.
Step 8: 3-Oxotetradecanoyl-CoA <=> Lauroyl-CoA + Acetyl-CoA. Reaction R03858. No gene is listed for this step.
Step 9: Lauroyl-CoA => 2-trans-Dodecenoyl-CoA. Lauroyl-CoA + FAD <=> 2-trans-Dodecenoyl-CoA + FADH2 (R03857, EC 1.3.8.7). Catalysed by acyl-CoA dehydrogenase: Mext_4597.
Step 10: 2-trans-Dodecenoyl-CoA <=> (S)-3-Hydroxydodecanoyl-CoA. (S)-3-Hydroxydodecanoyl-CoA <=> 2-trans-Dodecenoyl-CoA + H2O (R04170, EC 4.2.1.17). Catalysed by 3-hydroxyacyl-CoA dehydrogenase / enoyl-CoA hydratase / 3-hydroxybutyryl-CoA epimerase: Mext_3241.
Step 11: (S)-3-Hydroxydodecanoyl-CoA <=> 3-Oxododecanoyl-CoA. (S)-3-Hydroxydodecanoyl-CoA + NAD+ <=> 3-Oxododecanoyl-CoA + NADH + H+ (R04741, EC 1.1.1.35). Catalysed by 3-hydroxyacyl-CoA dehydrogenase / enoyl-CoA hydratase / 3-hydroxybutyryl-CoA epimerase: Mext_3241.
Step 12: 3-Oxododecanoyl-CoA <=> Decanoyl-CoA + Acetyl-CoA. Reaction R04742. No gene is listed for this step.
Step 13: Decanoyl-CoA => trans-Dec-2-enoyl-CoA. Decanoyl-CoA + FAD <=> trans-Dec-2-enoyl-CoA + FADH2 (R04754, EC 1.3.8.7). Catalysed by acyl-CoA dehydrogenase: Mext_4597.
Step 14: trans-Dec-2-enoyl-CoA <=> (S)-Hydroxydecanoyl-CoA. (S)-Hydroxydecanoyl-CoA <=> trans-Dec-2-enoyl-CoA + H2O (R04744, EC 4.2.1.17). Catalysed by 3-hydroxyacyl-CoA dehydrogenase / enoyl-CoA hydratase / 3-hydroxybutyryl-CoA epimerase: Mext_3241.
Step 15: (S)-Hydroxydecanoyl-CoA <=> 3-Oxodecanoyl-CoA. Reaction R04743. No gene is listed for this step.
Step 16: 3-Oxodecanoyl-CoA <=> Octanoyl-CoA + Acetyl-CoA. Reaction R03778. No gene is listed for this step.
Step 17: Octanoyl-CoA => trans-Oct-2-enoyl-CoA. Octanoyl-CoA + FAD <=> trans-Oct-2-enoyl-CoA + FADH2 (R03777, EC 1.3.8.7). Catalysed by acyl-CoA dehydrogenase: Mext_4597.
Step 18: trans-Oct-2-enoyl-CoA <=> (S)-3-Hydroxyoctanoyl-CoA. (S)-3-Hydroxyoctanoyl-CoA <=> trans-Oct-2-enoyl-CoA + H2O (R04746, EC 4.2.1.17). Catalysed by 3-hydroxyacyl-CoA dehydrogenase / enoyl-CoA hydratase / 3-hydroxybutyryl-CoA epimerase: Mext_3241.
Step 19: (S)-3-Hydroxyoctanoyl-CoA <=> 3-Oxooctanoyl-CoA. (S)-3-Hydroxyoctanoyl-CoA + NAD+ <=> 3-Oxooctanoyl-CoA + NADH + H+ (R04745, EC 1.1.1.35). Catalysed by 3-hydroxyacyl-CoA dehydrogenase / enoyl-CoA hydratase / 3-hydroxybutyryl-CoA epimerase: Mext_3241.
Step 20: 3-Oxooctanoyl-CoA <=> Hexanoyl-CoA + Acetyl-CoA. Reaction R04747. No gene is listed for this step.
Step 21: Hexanoyl-CoA => trans-Hex-2-enoyl-CoA. Hexanoyl-CoA + FAD <=> trans-Hex-2-enoyl-CoA + FADH2 (R04751, EC 1.3.8.7). Catalysed by acyl-CoA dehydrogenase: Mext_4597.
Step 22: trans-Hex-2-enoyl-CoA <=> (S)-Hydroxyhexanoyl-CoA. (S)-Hydroxyhexanoyl-CoA <=> trans-Hex-2-enoyl-CoA + H2O (R04749, EC 4.2.1.17). Catalysed by 3-hydroxyacyl-CoA dehydrogenase / enoyl-CoA hydratase / 3-hydroxybutyryl-CoA epimerase: Mext_3241.
Step 23: (S)-Hydroxyhexanoyl-CoA <=> 3-Oxohexanoyl-CoA. (S)-Hydroxyhexanoyl-CoA + NAD+ <=> 3-Oxohexanoyl-CoA + NADH + H+ (R04748, EC 1.1.1.35). Catalysed by 3-hydroxyacyl-CoA dehydrogenase / enoyl-CoA hydratase / 3-hydroxybutyryl-CoA epimerase: Mext_3241.
Step 24: 3-Oxohexanoyl-CoA <=> Butanoyl-CoA + Acetyl-CoA. Acetyl-CoA + Butanoyl-CoA <=> CoA + 3-Oxohexanoyl-CoA (R01177, EC 2.3.1.9). Catalysed by acetyl-CoA C-acetyltransferase: Mext_3244, Mext_3469.
Step 25: Butanoyl-CoA => Crotonoyl-CoA. Butanoyl-CoA + FAD <=> FADH2 + Crotonoyl-CoA (R01175, EC 1.3.8.7). Catalysed by acyl-CoA dehydrogenase: Mext_4597.
Step 26: Crotonoyl-CoA <=> (S)-3-Hydroxybutanoyl-CoA. (S)-3-Hydroxybutanoyl-CoA <=> Crotonoyl-CoA + H2O (R03026, EC 4.2.1.17). Catalysed by 3-hydroxyacyl-CoA dehydrogenase / enoyl-CoA hydratase / 3-hydroxybutyryl-CoA epimerase: Mext_3241.
Step 27: (S)-3-Hydroxybutanoyl-CoA <=> Acetoacetyl-CoA. (S)-3-Hydroxybutanoyl-CoA + NAD+ <=> Acetoacetyl-CoA + NADH + H+ (R01975, EC 1.1.1.35). Catalysed by 3-hydroxyacyl-CoA dehydrogenase / enoyl-CoA hydratase / 3-hydroxybutyryl-CoA epimerase: Mext_3241.
Step 28: Acetoacetyl-CoA <=> Acetyl-CoA. 2 Acetyl-CoA <=> CoA + Acetoacetyl-CoA (R00238, EC 2.3.1.9). Catalysed by acetyl-CoA C-acetyltransferase: Mext_3244, Mext_3469.

[Further reactions]
* Hexadecanoic acid <=> Palmitoyl-CoA. ATP + Hexadecanoic acid + CoA <=> AMP + Palmitoyl-CoA + Diphosphate (R01280, EC 6.2.1.3). Catalysed by long-chain-fatty-acid---CoA ligase: Mext_0124, Mext_3653, Mext_1713.
* (S)-3-Hydroxybutanoyl-CoA <=> (R)-3-Hydroxybutanoyl-CoA (R03276, EC 5.1.2.3). Catalysed by 3-hydroxyacyl-CoA dehydrogenase / enoyl-CoA hydratase / 3-hydroxybutyryl-CoA epimerase: Mext_3241.
* Acyl-carrier protein + Long-chain fatty acid <=> Long-chain acyl-[acyl-carrier protein]. ATP + Long-chain fatty acid + Acyl-carrier protein <=> AMP + Diphosphate + Long-chain acyl-[acyl-carrier protein] (R01406, EC 6.2.1.20). Catalysed by acyl-[acyl-carrier-protein]-phospholipid O-acyltransferase / long-chain-fatty-acid--[acyl-carrier-protein] ligase: Mext_1501.
* Oxidized rubredoxin => Reduced rubredoxin. 2 Reduced rubredoxin + NAD+ + H+ <=> 2 Oxidized rubredoxin + NADH (R02000, EC 1.18.1.1, 1.18.1.3). Catalysed by 3-phenylpropionate/trans-cinnamate dioxygenase ferredoxin reductase component: Mext_0977; rubredoxin---NAD+ reductase: Mext_1149.

[Modules complete in this genome]
* beta-Oxidation, acyl-CoA synthesis (M00086)
